One subsystem of Lactobacillus plantarum strain ER (Tjmoutinho/Lactobacillus), a genome-scale metabolic model of Lactiplantibacillus plantarum: 3 reactions and 2 genes.
The model file names no subsystems; reactions are grouped by the subsystem or pathway that their identifiers have in BiGG, VMH, KEGG or MetaCyc, so a group may be only a fragment of its pathway.

- H2O + NADP + 5-(2'-Formylethyl)-4,6-dihydroxypicolinate <-> NADPH + 2 H+ + 5-(2'-Carboxyethyl)-4,6-dihydroxypicolinate in the cytosol. rxn03366 (EC 1.2.1.-), encoded by 1590_._199_._peg_._2814.
- H2O + NAD + 5-(2'-Formylethyl)-4,6-dihydroxypicolinate <-> NADH + 2 H+ + 5-(2'-Carboxyethyl)-4,6-dihydroxypicolinate in the cytosol. rxn03365 (EC 1.2.1.-), encoded by 1590_._199_._peg_._2814.
- H2O + Indole-3-acetamide -> NH3 + Indoleacetate in the cytosol. Indole-3-acetamide amidohydrolase (EC 3.5.1.4), encoded by 1590_._199_._peg_._100.

Genes: 1590_._199_._peg_._2814, 1590_._199_._peg_._100

Subsystem: Tryptophan metabolism